1261066.4 (emmamglass/Gardnerella_Pangenome): Exchange and demand reactions
Organism: Gardnerella vaginalis JCP8108
49 reactions.

Boundary reactions, extracellular, both ways: Glycerophosphoglycerol; Tetrathionate; Ca2+; Squalene 2,3-oxide; 4MOP; 3MOP; fe3; Co3+; Mg; FADH2; K+; Dethiobiotin; Na+; Manganese(IV) oxide; TPP; L-Histidine; Phosphate; D-mannose-6-phosphate; H+; Ubiquinol-8; methymenaquinol 7; O2; L-Alanine; L-Arginine; L-Asparagine; L-Aspartate; L-Cysteine; L-Glutamine; L-Glutamate; Glycine; L-Isoleucine; L-Leucine; L-Lysine; L-Methionine; L-Phenylalanine; L-Proline; L-Serine; L-Threonine; L-Tryptophan; L-Tyrosine; L-Valine; D-Glucose; Co2+; Mn2+; Fe2+; Cl-; Histidine; N2.
Boundary reactions, cytosol, leaves the system: Biomass.